Organism: Escherichia coli APEC O1
Category: Metabolic
Propagated by homology from PW000924

## Summary
The sulfur metabolism pathway starts in three possible ways. The first is the uptake of sulfate through an active transport reaction via a sulfate transport system containing an ATP-binding protein which hydrolyses ATP. Sulfate is converted by the sulfate adenylyltransferase enzymatic complex to adenosine phosphosulfate through the addition of adenine from a molecule of ATP, along with one phosphate group. Adenosine phosphosulfate is further converted to phoaphoadenosine phosphosulfate through an ATP hydrolysis and dehydrogenation reaction by the adenylyl-sulfate kinase. Phoaphoadenosine phosphosulfate is finally dehydrogenated and converted to sulfite by phosphoadenosine phosphosulfate reductase. This reaction requires magnesium, and adenosine 3',5'-diphosphate is the bi-product. A thioredoxin is also oxidized. Sulfite can also be produced from the dehydrogenation of cyanide along with the conversion of thiosulfate to thiocyanate by the thiosulfate sulfurtransferase enzymatic complex. Sulfite next undergoes a series of reactions that lead to the production of pyruvic acid, which is a precursor for pathways such as gluconeogenesis. The first reaction in this series is the conversion of sulfite to hydrogen sulfide through hygrogenation and the deoxygenation of sulfite to form a water molecule. The reaction is catalyzed by the sulfite reductase [NADPH] flavoprotein alpha and beta components. Siroheme, 4Fe-4S, flavin mononucleotide, and FAD function as cofactors or prosthetic groups. Hydrogen sulfide next undergoes dehydrogenation in a reversible reaction to form L-Cysteine and acetic acid, via the cysteine synthase complex and the coenzyme pyridoxal 5'-phosphate. L-Cysteine is dehydrogenated and converted to 2-aminoacrylic acid (a bronsted acid) and hydrogen sulfide(which may be reused) by a larger enzymatic complex composed of cysteine synthase A/B, protein malY, cystathionine-β-lyase, and tryptophanase, along with the coenzyme pyridoxal 5'-phosphate. 2-aminoacrylic acid isomerizes to 2-iminopropanoate, which along with a water molecule and a hydrogen ion is lastly converted to pyruvic acid and ammonium in a spontaneous fashion. The second possible initial starting point for sulfur metabolism is the import of taurine(an alternate sulfur source) into the cytoplasm via the taurine ABC transporter complex. Taurine, oxoglutaric acid, and oxygen are converted to sulfite by the alpha-ketoglutarate-dependent taurine dioxygenase. Carbon dioxide, succinic acid, and aminoacetaldehyde are bi-products of this reaction. Sulfite next enters pyruvic acid synthesis as already described. The third variant of sulfur metabolism starts with the import of an alkyl sulfate, in this case 1-butanesulfonate, into the cytoplasm via an aliphatic sulfonate ABC transporter complex which hydrolyses ATP. 1-butanesulfonate is dehydrogenated and along with oxygen is converted to sulfite and betaine aldehyde by the FMNH2-dependent alkanesulfonate monooxygenase enzyme. Water and flavin mononucleotide(which is used in a subsequent reaction as a prosthetic group) are also produced. Sulfite is next converted to pyruvic acid by the process already described.

Pathway: Sulfur Metabolism (Propanesulfonate) (PW456691)